One subsystem of Path2Models BMID000000140405, a genome-scale metabolic model of Rickettsia bellii (strain RML369-C): 4 reactions and 3 genes.
The model assigns no subsystems; reactions are grouped by the KEGG pathway of their KEGG reaction, so a group may be only a fragment of its pathway. Arrows are two-way because the pipeline did not curate directions.

1. Isocitrate:NADP+ oxidoreductase (decarboxylating), EC 1.1.1.42
   CO(2) + 2-oxoglutarate + NADPH <-> NADP(+) + isocitrate(3-)  (intracellular)
   Genes: RBE_0289

2. RX:glutathione R-transferase, EC 2.5.1.18
   hexyl group + R-S-Glutathione <-> glutathione + RX  (intracellular)
   Genes: RBE_1204

3. L-cysteinylglycine dipeptidase, EC 3.4.11.1, 3.4.11.2, 3.4.11.23, 3.4.13.-, 3.4.13.18, 3.4.13.3
   H2O + L-cysteinylglycine <-> glycine + L-cysteine zwitterion  (intracellular)
   Genes: RBE_0351

4. R04951, EC 3.4.11.1, 3.4.11.2, 3.4.11.23, 3.4.13.-
   H2O + R-S-Cysteinylglycine <-> S-alkyl-L-cysteine + glycine  (intracellular)
   Genes: RBE_0351

Genes: RBE_0289, RBE_1204, RBE_0351

Subsystem: Glutathione metabolism